Pathway: Degradation of flavonoids - Mycolicibacterium smegmatis INHR2
KEGG pathway msh00946
Organism: Mycolicibacterium smegmatis INHR2 (Prokaryotes > Bacteria > Actinomycetota > Mycolicibacterium)
The steps and any description are KEGG's general ones. This genome's genes are matched to them by orthology.
Class: Metabolism > Biosynthesis of other secondary metabolites

[Reactions]
* Daidzin => Daidzein. Daidzin + H2O <=> Daidzein + beta-D-Glucose (R13051, EC 3.2.1.21). Catalysed by beta-glucosidase: LI98_12725; beta-glucosidase: LI98_25445.
* Genistin => Genistein. Genistin + H2O <=> Genistein + beta-D-Glucose (R13052, EC 3.2.1.21). Catalysed by beta-glucosidase: LI98_12725; beta-glucosidase: LI98_25445.
* Isoquercitrin => Quercetin. Isoquercitrin + H2O <=> Quercetin + beta-D-Glucose (R13065, EC 3.2.1.21). Catalysed by beta-glucosidase: LI98_12725; beta-glucosidase: LI98_25445.
* Naringenin 7-O-beta-D-glucoside => Naringenin. Naringenin 7-O-beta-D-glucoside + H2O <=> Naringenin + beta-D-Glucose (R13081, EC 3.2.1.21). Catalysed by beta-glucosidase: LI98_12725; beta-glucosidase: LI98_25445.
